# Metabolic pathways - Bacillus anthracis HYU01 (part 4 of 8)
KEGG pathway banh01100
Organism: Bacillus anthracis HYU01 (Prokaryotes > Bacteria > Bacilli > Bacillus)
The steps and any description are KEGG's general ones. This genome's genes are matched to them by orthology.

## Pyruvate oxidation, pyruvate => acetyl-CoA (module M00307, complete in this genome)
Step 1: Pyruvate + Thiamin diphosphate => 2-(alpha-Hydroxyethyl)thiamine diphosphate. Pyruvate + Thiamin diphosphate <=> 2-(alpha-Hydroxyethyl)thiamine diphosphate + CO2 (R00014, EC 1.2.4.1, 2.2.1.6). Catalysed by pyruvate dehydrogenase E1 component subunit alpha: HYU01_20460; pyruvate dehydrogenase E1 component subunit beta: HYU01_20455; acetolactate synthase I/II/III large subunit: HYU01_04675, HYU01_07185, HYU01_09290; acetolactate synthase I/III small subunit: HYU01_07190, HYU01_09295.
Step 2: 2-(alpha-Hydroxyethyl)thiamine diphosphate + Enzyme N6-(lipoyl)lysine <=> [Dihydrolipoyllysine-residue acetyltransferase] S-acetyldihydrolipoyllysine + Thiamin diphosphate (R03270, EC 1.2.4.1). Catalysed by pyruvate dehydrogenase E1 component subunit alpha: HYU01_20460; pyruvate dehydrogenase E1 component subunit beta: HYU01_20455.
Step 3: [Dihydrolipoyllysine-residue acetyltransferase] S-acetyldihydrolipoyllysine => Acetyl-CoA + Enzyme N6-(dihydrolipoyl)lysine. Acetyl-CoA + Enzyme N6-(dihydrolipoyl)lysine <=> CoA + [Dihydrolipoyllysine-residue acetyltransferase] S-acetyldihydrolipoyllysine (R02569, EC 2.3.1.12). Catalysed by pyruvate dehydrogenase E2 component (dihydrolipoyllysine-residue acetyltransferase): HYU01_13755, HYU01_20450.
  Alternative to steps 1-3: Pyruvate <=> Acetyl-CoA. Pyruvate + CoA + NAD+ <=> Acetyl-CoA + CO2 + NADH + H+ (R00209, EC 1.2.1.104). Catalysed by pyruvate dehydrogenase E1 component subunit alpha: HYU01_20460; pyruvate dehydrogenase E1 component subunit beta: HYU01_20455; dihydrolipoyl dehydrogenase: acoL, HYU01_20445, HYU01_21405; pyruvate dehydrogenase E2 component (dihydrolipoyllysine-residue acetyltransferase): HYU01_13755, HYU01_20450. Alternatively: 2 Reduced ferredoxin + Acetyl-CoA + CO2 + 2 H+ <=> 2 Oxidized ferredoxin + Pyruvate + CoA (R01196, EC 1.2.7.11). Catalysed by 2-oxoglutarate/2-oxoacid ferredoxin oxidoreductase subunit alpha: HYU01_19105; 2-oxoglutarate/2-oxoacid ferredoxin oxidoreductase subunit beta: HYU01_19100.
Step 4: Enzyme N6-(dihydrolipoyl)lysine <=> Enzyme N6-(lipoyl)lysine. Reaction R07618 (acoL, HYU01_20445, HYU01_21405), as in step 6 of module M00009.

## Phosphatidylethanolamine (PE) biosynthesis, PA => PS => PE (module M00093, complete in this genome)
Step 1: Phosphatidate <=> CDP-diacylglycerol. CTP + Phosphatidate <=> Diphosphate + CDP-diacylglycerol (R01799, EC 2.7.7.41). Catalysed by phosphatidate cytidylyltransferase: HYU01_19350.
Step 2: CDP-diacylglycerol <=> Phosphatidylserine. CDP-diacylglycerol + L-Serine <=> CMP + Phosphatidylserine (R01800, EC 2.7.8.8). Catalysed by CDP-diacylglycerol---serine O-phosphatidyltransferase: HYU01_05105, HYU01_07280.
Step 3: Phosphatidylserine <=> Phosphatidylethanolamine. Phosphatidylserine <=> Phosphatidylethanolamine + CO2 (R02055, EC 4.1.1.65). Catalysed by phosphatidylserine decarboxylase: HYU01_22265.

## Arginine biosynthesis, ornithine => arginine (module M00844, complete in this genome)
Step 1: Carbamoyl phosphate + L-Ornithine <=> L-Citrulline. Carbamoyl phosphate + L-Ornithine <=> Orthophosphate + L-Citrulline (R01398, EC 2.1.3.3). Catalysed by ornithine carbamoyltransferase: HYU01_21245.
Step 2: L-Citrulline + L-Aspartate <=> N-(L-Arginino)succinate. ATP + L-Citrulline + L-Aspartate <=> AMP + Diphosphate + N-(L-Arginino)succinate (R01954, EC 6.3.4.5). Catalysed by argininosuccinate synthase: HYU01_23780.
Step 3: N-(L-Arginino)succinate <=> L-Arginine + Fumarate. N-(L-Arginino)succinate <=> Fumarate + L-Arginine (R01086, EC 4.3.2.1). Catalysed by argininosuccinate lyase: HYU01_23775.

## Lipoic acid biosynthesis, animals and bacteria, octanoyl-ACP => dihydrolipoyl-H => dihydrolipoyl-E2 (module M00883, complete in this genome)
Step 1: Octanoyl-[acp] <=> [Glycine cleavage system H]-N6-octanoyl-L-lysine. Octanoyl-[acp] + Glycine cleavage system H <=> [Glycine cleavage system H]-N6-octanoyl-L-lysine + Acyl-carrier protein (R12428, EC 2.3.1.181). Catalysed by lipoyl(octanoyl) transferase: HYU01_21625.
Step 2: [Glycine cleavage system H]-N6-octanoyl-L-lysine <=> Dihydrolipoylprotein. [Glycine cleavage system H]-N6-octanoyl-L-lysine + [Fe-S] cluster scaffold protein carrying a [4Fe-4S]2+ cluster + 2 S-Adenosyl-L-methionine + 2 Reduced [2Fe-2S] ferredoxin + 8 H+ <=> Dihydrolipoylprotein + [Fe-S] cluster scaffold protein + 2 Hydrogen sulfide + 4 Fe2+ + 2 L-Methionine + 2 5'-Deoxyadenosine + 2 Oxidized [2Fe-2S] ferredoxin (R12424, EC 2.8.1.8). Catalysed by lipoyl synthase: HYU01_25465.
Step 3: Dihydrolipoylprotein <=> Enzyme N6-(dihydrolipoyl)lysine. Dihydrolipoylprotein + Lipoyl-carrier protein E2 <=> Glycine cleavage system H + Enzyme N6-(dihydrolipoyl)lysine (R12432, EC 2.3.1.204). Catalysed by lipoyl-[GcvH]:protein N-lipoyltransferase: HYU01_27505.

## Cysteine biosynthesis, serine => cysteine (module M00021, complete in this genome)
Step 1: L-Serine <=> O-Acetyl-L-serine. L-Serine + Acetyl-CoA <=> O-Acetyl-L-serine + CoA (R00586, EC 2.3.1.30). Catalysed by serine O-acetyltransferase: HYU01_00500.
Step 2: O-Acetyl-L-serine + Hydrogen sulfide <=> L-Cysteine. O-Acetyl-L-serine + Hydrogen sulfide <=> L-Cysteine + Acetate (R00897, EC 2.5.1.47). Catalysed by cysteine synthase: HYU01_00385.

## GABA biosynthesis, eukaryotes, putrescine => GABA (module M00135, complete in this genome)
Step 1: Putrescine <=> N-Acetylputrescine. Reaction R01156. No gene is listed for this step.
Step 2: N-Acetylputrescine <=> N4-Acetylaminobutanal. N-Acetylputrescine + H2O + Oxygen <=> N4-Acetylaminobutanal + Ammonia + Hydrogen peroxide (R04025, EC 1.4.3.4). Catalysed by monoamine oxidase: HYU01_09650, HYU01_10105.
Step 3: N4-Acetylaminobutanal <=> 4-Acetamidobutanoate. N4-Acetylaminobutanal + NAD+ + H2O <=> 4-Acetamidobutanoate + NADH + H+ (R05050, EC 1.2.1.3). Catalysed by aldehyde dehydrogenase (NAD+): HYU01_06610, HYU01_14035, HYU01_17660.
Step 4: 4-Acetamidobutanoate <=> 4-Aminobutanoate. Reaction R01987. No gene is listed for this step.

## Phosphate acetyltransferase-acetate kinase pathway, acetyl-CoA => acetate (module M00579, complete in this genome)
Step 1: Acetyl-CoA <=> Acetyl phosphate. Acetyl-CoA + Orthophosphate <=> CoA + Acetyl phosphate (R00230, EC 2.3.1.8). Catalysed by phosphate acetyltransferase: eutD (HYU01_27510).
Step 2: Acetyl phosphate <=> Acetate. ATP + Acetate <=> ADP + Acetyl phosphate (R00315, EC 2.7.2.1). Catalysed by acetate kinase: HYU01_23820.

## UDP-ManNAcA biosynthesis, UDP-GlcNAc => UDP-ManNAcA (module M01014, complete in this genome)
Step 1: UDP-N-acetyl-alpha-D-glucosamine <=> UDP-N-acetyl-D-mannosamine (R00420, EC 5.1.3.14). Catalysed by UDP-N-acetylglucosamine 2-epimerase (non-hydrolysing): HYU01_26535, HYU01_26900.
Step 2: UDP-N-acetyl-D-mannosamine <=> UDP-N-acetyl-D-mannosaminouronate. UDP-N-acetyl-D-mannosamine + 2 NAD+ + H2O <=> UDP-N-acetyl-D-mannosaminouronate + 2 NADH + 2 H+ (R03317, EC 1.1.1.336). Catalysed by UDP-N-acetyl-D-mannosaminuronic acid dehydrogenase: HYU01_26915.

## beta-Oxidation (module M00087, partly present)
Step 1: Palmitoyl-CoA <=> trans-Hexadec-2-enoyl-CoA. Reaction R01279. No gene is listed for this step.
Step 2: trans-Hexadec-2-enoyl-CoA <=> (S)-3-Hydroxyhexadecanoyl-CoA. (S)-3-Hydroxyhexadecanoyl-CoA <=> trans-Hexadec-2-enoyl-CoA + H2O (R04738, EC 4.2.1.17). Catalysed by enoyl-CoA hydratase: HYU01_23205.
Step 3: (S)-3-Hydroxyhexadecanoyl-CoA <=> 3-Oxopalmitoyl-CoA. (S)-3-Hydroxyhexadecanoyl-CoA + NAD+ <=> 3-Oxopalmitoyl-CoA + NADH + H+ (R04737, EC 1.1.1.35). Catalysed by 3-hydroxyacyl-CoA dehydrogenase: HYU01_25670.
Step 4: 3-Oxopalmitoyl-CoA <=> Tetradecanoyl-CoA + Acetyl-CoA. Tetradecanoyl-CoA + Acetyl-CoA <=> CoA + 3-Oxopalmitoyl-CoA (R03991, EC 2.3.1.16). Catalysed by acetyl-CoA acyltransferase: HYU01_25665.
Step 5: Tetradecanoyl-CoA <=> trans-Tetradec-2-enoyl-CoA. Reaction R03990. No gene is listed for this step.
Step 6: trans-Tetradec-2-enoyl-CoA <=> (S)-3-Hydroxytetradecanoyl-CoA. (S)-3-Hydroxytetradecanoyl-CoA <=> trans-Tetradec-2-enoyl-CoA + H2O (R04740, EC 4.2.1.17). Catalysed by enoyl-CoA hydratase: HYU01_23205.
Step 7: (S)-3-Hydroxytetradecanoyl-CoA <=> 3-Oxotetradecanoyl-CoA. (S)-3-Hydroxytetradecanoyl-CoA + NAD+ <=> 3-Oxotetradecanoyl-CoA + NADH (R04739, EC 1.1.1.35). Catalysed by 3-hydroxyacyl-CoA dehydrogenase: HYU01_25670.
Step 8: 3-Oxotetradecanoyl-CoA <=> Lauroyl-CoA + Acetyl-CoA. Lauroyl-CoA + Acetyl-CoA <=> CoA + 3-Oxotetradecanoyl-CoA (R03858, EC 2.3.1.16). Catalysed by acetyl-CoA acyltransferase: HYU01_25665.
Step 9: Lauroyl-CoA <=> 2-trans-Dodecenoyl-CoA. Reaction R03857. No gene is listed for this step.
Step 10: 2-trans-Dodecenoyl-CoA <=> (S)-3-Hydroxydodecanoyl-CoA. (S)-3-Hydroxydodecanoyl-CoA <=> 2-trans-Dodecenoyl-CoA + H2O (R04170, EC 4.2.1.17). Catalysed by enoyl-CoA hydratase: HYU01_23205.
Step 11: (S)-3-Hydroxydodecanoyl-CoA <=> 3-Oxododecanoyl-CoA. (S)-3-Hydroxydodecanoyl-CoA + NAD+ <=> 3-Oxododecanoyl-CoA + NADH + H+ (R04741, EC 1.1.1.35). Catalysed by 3-hydroxyacyl-CoA dehydrogenase: HYU01_25670.
Step 12: 3-Oxododecanoyl-CoA <=> Decanoyl-CoA + Acetyl-CoA. Decanoyl-CoA + Acetyl-CoA <=> CoA + 3-Oxododecanoyl-CoA (R04742, EC 2.3.1.16). Catalysed by acetyl-CoA acyltransferase: HYU01_25665.
Step 13: Decanoyl-CoA <=> trans-Dec-2-enoyl-CoA. Reaction R04754. No gene is listed for this step.
Step 14: trans-Dec-2-enoyl-CoA <=> (S)-Hydroxydecanoyl-CoA. (S)-Hydroxydecanoyl-CoA <=> trans-Dec-2-enoyl-CoA + H2O (R04744, EC 4.2.1.17). Catalysed by enoyl-CoA hydratase: HYU01_23205.
Step 15: (S)-Hydroxydecanoyl-CoA <=> 3-Oxodecanoyl-CoA. (S)-Hydroxydecanoyl-CoA + NAD+ <=> 3-Oxodecanoyl-CoA + NADH + H+ (R04743, EC 1.1.1.35). Catalysed by 3-hydroxyacyl-CoA dehydrogenase: HYU01_25670.
Step 16: 3-Oxodecanoyl-CoA <=> Octanoyl-CoA + Acetyl-CoA. Octanoyl-CoA + Acetyl-CoA <=> CoA + 3-Oxodecanoyl-CoA (R03778, EC 2.3.1.16). Catalysed by acetyl-CoA acyltransferase: HYU01_25665.
Step 17: Octanoyl-CoA <=> trans-Oct-2-enoyl-CoA. Reaction R03777. No gene is listed for this step.
Step 18: trans-Oct-2-enoyl-CoA <=> (S)-3-Hydroxyoctanoyl-CoA. (S)-3-Hydroxyoctanoyl-CoA <=> trans-Oct-2-enoyl-CoA + H2O (R04746, EC 4.2.1.17). Catalysed by enoyl-CoA hydratase: HYU01_23205.
Step 19: (S)-3-Hydroxyoctanoyl-CoA <=> 3-Oxooctanoyl-CoA. (S)-3-Hydroxyoctanoyl-CoA + NAD+ <=> 3-Oxooctanoyl-CoA + NADH + H+ (R04745, EC 1.1.1.35). Catalysed by 3-hydroxyacyl-CoA dehydrogenase: HYU01_25670.
Step 20: 3-Oxooctanoyl-CoA <=> Hexanoyl-CoA + Acetyl-CoA. Hexanoyl-CoA + Acetyl-CoA <=> CoA + 3-Oxooctanoyl-CoA (R04747, EC 2.3.1.16). Catalysed by acetyl-CoA acyltransferase: HYU01_25665.
Step 21: Hexanoyl-CoA <=> trans-Hex-2-enoyl-CoA. Hexanoyl-CoA + FAD <=> trans-Hex-2-enoyl-CoA + FADH2 (R04751, EC 1.3.8.1). Catalysed by butyryl-CoA dehydrogenase: HYU01_27280.
Step 22: trans-Hex-2-enoyl-CoA <=> (S)-Hydroxyhexanoyl-CoA. Reaction R04749. No gene is listed for this step.
Step 23: (S)-Hydroxyhexanoyl-CoA <=> 3-Oxohexanoyl-CoA. (S)-Hydroxyhexanoyl-CoA + NAD+ <=> 3-Oxohexanoyl-CoA + NADH + H+ (R04748, EC 1.1.1.35). Catalysed by 3-hydroxyacyl-CoA dehydrogenase: HYU01_25670.
Step 24: 3-Oxohexanoyl-CoA <=> Butanoyl-CoA + Acetyl-CoA. Acetyl-CoA + Butanoyl-CoA <=> CoA + 3-Oxohexanoyl-CoA (R01177, EC 2.3.1.16, 2.3.1.9). Catalysed by acetyl-CoA C-acetyltransferase: HYU01_18010, HYU01_20720, HYU01_27295; acetyl-CoA acyltransferase: HYU01_25665.
Step 25: Butanoyl-CoA <=> Crotonoyl-CoA. Butanoyl-CoA + FAD <=> FADH2 + Crotonoyl-CoA (R01175, EC 1.3.8.1). Catalysed by butyryl-CoA dehydrogenase: HYU01_27280.
Step 26: Crotonoyl-CoA <=> (S)-3-Hydroxybutanoyl-CoA. (S)-3-Hydroxybutanoyl-CoA <=> Crotonoyl-CoA + H2O (R03026, EC 4.2.1.150, 4.2.1.17). Catalysed by short-chain-enoyl-CoA hydratase: HYU01_12660, HYU01_17530; enoyl-CoA hydratase: HYU01_23205.
Step 27: (S)-3-Hydroxybutanoyl-CoA <=> Acetoacetyl-CoA. (S)-3-Hydroxybutanoyl-CoA + NAD+ <=> Acetoacetyl-CoA + NADH + H+ (R01975, EC 1.1.1.35). Catalysed by 3-hydroxyacyl-CoA dehydrogenase: HYU01_25670.
Step 28: Acetoacetyl-CoA <=> Acetyl-CoA. 2 Acetyl-CoA <=> CoA + Acetoacetyl-CoA (R00238, EC 2.3.1.16, 2.3.1.9). Catalysed by acetyl-CoA C-acetyltransferase: HYU01_18010, HYU01_20720, HYU01_27295; acetyl-CoA acyltransferase: HYU01_25665.

## Heme biosynthesis, plants and bacteria, glutamate => heme (module M00121, partly present)
Step 1: L-Glutamate <=> L-Glutamyl-tRNA(Glu). tRNA(Glu) + L-Glutamate + ATP <=> L-Glutamyl-tRNA(Glu) + Diphosphate + AMP (R05578, EC 6.1.1.24). Catalysed by nondiscriminating glutamyl-tRNA synthetase: HYU01_00495.
Step 2: L-Glutamyl-tRNA(Glu) <=> (S)-4-Amino-5-oxopentanoate. Reaction R04109 (HYU01_22910), as in step 1 of module M00926.
Step 3: (S)-4-Amino-5-oxopentanoate <=> 5-Aminolevulinate. Reaction R02272 (HYU01_02815, HYU01_22885), as in step 2 of module M00926.
Step 4: 5-Aminolevulinate <=> Porphobilinogen. Reaction R00036 (HYU01_22890), as in step 3 of module M00926.
Step 5: Porphobilinogen <=> Hydroxymethylbilane. Reaction R00084 (HYU01_22900), as in step 4 of module M00926.
Step 6: Hydroxymethylbilane <=> Uroporphyrinogen III. Reaction R03165 (HYU01_22895, HYU01_10720), as in step 5 of module M00926.
Step 7: Uroporphyrinogen III <=> Coproporphyrinogen III. Reaction R03197 (HYU01_05625), as in step 6 of module M00926.
Step 8: Coproporphyrinogen III <=> Protoporphyrinogen IX. Coproporphyrinogen III + 2 S-Adenosyl-L-methionine <=> Protoporphyrinogen IX + 2 CO2 + 2 L-Methionine + 2 5'-Deoxyadenosine (R06895, EC 1.3.98.3). Catalysed by oxygen-independent coproporphyrinogen III oxidase: HYU01_04710, HYU01_22160.
Step 9: Protoporphyrinogen IX <=> Protoporphyrin. Protoporphyrinogen IX + 3 Oxygen <=> Protoporphyrin + 3 Hydrogen peroxide (R03222, EC 1.3.3.4). Catalysed by protoporphyrinogen/coproporphyrinogen III oxidase: HYU01_05635, HYU01_12030.
Step 10: Protoporphyrin <=> Heme. Protoporphyrin + Fe2+ <=> Heme + 2 H+ (R00310, EC 4.98.1.1). Catalysed by protoporphyrin/coproporphyrin ferrochelatase: HYU01_05630, HYU01_06005.

## Lysine biosynthesis, succinyl-DAP pathway, aspartate => lysine (module M00016, partly present)
Step 1: L-Aspartate <=> 4-Phospho-L-aspartate. Reaction R00480 (HYU01_09095, HYU01_19240), as in step 1 of module M00525.
Step 2: 4-Phospho-L-aspartate <=> L-Aspartate 4-semialdehyde. Reaction R02291 (HYU01_12120, HYU01_19245), as in step 2 of module M00525.
Step 3: L-Aspartate 4-semialdehyde <=> (2S,4S)-4-Hydroxy-2,3,4,5-tetrahydrodipicolinate. Reaction R10147 (HYU01_14040, HYU01_19235), as in step 3 of module M00525.
Step 4: (2S,4S)-4-Hydroxy-2,3,4,5-tetrahydrodipicolinate <=> 2,3,4,5-Tetrahydrodipicolinate. Reaction R04198 (HYU01_07870), as in step 4 of module M00525. Alternatively: Reaction R04199 (HYU01_07870), as in step 4 of module M00525.
Step 5: 2,3,4,5-Tetrahydrodipicolinate <=> N-Succinyl-2-L-amino-6-oxoheptanedioate. Reaction R04365. No gene is listed for this step.
Step 6: N-Succinyl-2-L-amino-6-oxoheptanedioate <=> N-Succinyl-LL-2,6-diaminoheptanedioate. N-Succinyl-LL-2,6-diaminoheptanedioate + 2-Oxoglutarate <=> N-Succinyl-2-L-amino-6-oxoheptanedioate + L-Glutamate (R04475, EC 2.6.1.17). Catalysed by acetylornithine/N-succinyldiaminopimelate aminotransferase: HYU01_14965, HYU01_21250.
Step 7: N-Succinyl-LL-2,6-diaminoheptanedioate <=> LL-2,6-Diaminoheptanedioate. N-Succinyl-LL-2,6-diaminoheptanedioate + H2O <=> Succinate + LL-2,6-Diaminoheptanedioate (R02734, EC 3.5.1.18). Catalysed by succinyl-diaminopimelate desuccinylase: HYU01_24140.
Step 8: LL-2,6-Diaminoheptanedioate <=> meso-2,6-Diaminoheptanedioate. Reaction R02735 (HYU01_25290), as in step 8 of module M00525.
Step 9: meso-2,6-Diaminoheptanedioate <=> L-Lysine. Reaction R00451 (HYU01_07295), as in step 9 of module M00525.

## Deoxyribonucleotide biosynthesis, ADP/GDP/CDP/UDP => dATP/dGTP/dCTP/dUTP (module M00053, partly present)
Step 1: ADP <=> dADP. dADP + Thioredoxin disulfide + H2O <=> Thioredoxin + ADP (R02017, EC 1.17.4.1). Catalysed by ribonucleoside-diphosphate reductase beta chain: HYU01_06970.
Step 2: dADP <=> dATP. ATP + dADP <=> ADP + dATP (R01137, EC 2.7.4.6). Catalysed by nucleoside-diphosphate kinase: HYU01_07785.
Step 3: New starting compound: GDP <=> dGDP. dGDP + Thioredoxin disulfide + H2O <=> GDP + Thioredoxin (R02019, EC 1.17.4.1). Catalysed by ribonucleoside-diphosphate reductase beta chain: HYU01_06970.
Step 4: dGDP <=> dGTP. ATP + dGDP <=> ADP + dGTP (R01857, EC 2.7.4.6). Catalysed by nucleoside-diphosphate kinase: HYU01_07785.
Step 5: New starting compound: CDP <=> dCDP. dCDP + Thioredoxin disulfide + H2O <=> Thioredoxin + CDP (R02024, EC 1.17.4.1). Catalysed by ribonucleoside-diphosphate reductase beta chain: HYU01_06970.
Step 6: dCDP <=> dCTP. ATP + dCDP <=> ADP + dCTP (R02326, EC 2.7.4.6). Catalysed by nucleoside-diphosphate kinase: HYU01_07785.
Step 7: New starting compound: UDP <=> dUDP. dUDP + Thioredoxin disulfide + H2O <=> Thioredoxin + UDP (R02018, EC 1.17.4.1). Catalysed by ribonucleoside-diphosphate reductase beta chain: HYU01_06970.
Step 8: dUDP <=> dUTP. ATP + dUDP <=> ADP + dUTP (R02331, EC 2.7.4.6). Catalysed by nucleoside-diphosphate kinase: HYU01_07785.

## Thiamine biosynthesis, prokaryotes, AIR (+ DXP/glycine) => TMP/TPP (module M00895, partly present)
Step 1: Sulfur-carrier protein <=> Adenylyl-[sulfur-carrier protein]. Sulfur-carrier protein + ATP <=> Adenylyl-[sulfur-carrier protein] + Diphosphate (R07459, EC 2.7.7.73). Catalysed by sulfur carrier protein ThiS adenylyltransferase: HYU01_04035.
Step 2: Adenylyl-[sulfur-carrier protein] <=> Thiocarboxy-[sulfur-carrier protein]. [Enzyme]-S-sulfanylcysteine + Adenylyl-[sulfur-carrier protein] + Reduced acceptor <=> AMP + Thiocarboxy-[sulfur-carrier protein] + [Enzyme]-cysteine + Acceptor (R07461, EC 2.8.1.4). Catalysed by tRNA uracil 4-sulfurtransferase: HYU01_23870.
Step 3: New starting compound: Glycine <=> Iminoglycine. Glycine + Oxygen <=> Iminoglycine + Hydrogen peroxide (R07463, EC 1.4.3.19). Catalysed by glycine oxidase: HYU01_04020.
Step 4: 1-Deoxy-D-xylulose 5-phosphate + Iminoglycine + Thiocarboxy-[sulfur-carrier protein] <=> 2-[(2R,5Z)-2-Carboxy-4-methylthiazol-5(2H)-ylidene]ethyl phosphate. 1-Deoxy-D-xylulose 5-phosphate + Iminoglycine + Thiocarboxy-[sulfur-carrier protein] <=> 2-[(2R,5Z)-2-Carboxy-4-methylthiazol-5(2H)-ylidene]ethyl phosphate + Sulfur-carrier protein + 2 H2O (R10247, EC 2.8.1.10). Catalysed by thiazole synthase: HYU01_04030.
Step 5: 2-[(2R,5Z)-2-Carboxy-4-methylthiazol-5(2H)-ylidene]ethyl phosphate <=> 2-(2-Carboxy-4-methylthiazol-5-yl)ethyl phosphate (R09977, EC 5.3.99.10). Catalysed by thiazole tautomerase (transcriptional regulator TenI): HYU01_04015.
Step 6: New starting compound: Aminoimidazole ribotide <=> 4-Amino-2-methyl-5-(phosphooxymethyl)pyrimidine. Aminoimidazole ribotide + S-Adenosyl-L-methionine <=> 4-Amino-2-methyl-5-(phosphooxymethyl)pyrimidine + 5'-Deoxyadenosine + L-Methionine + Formate + CO (R03472, EC 4.1.99.17). Catalysed by phosphomethylpyrimidine synthase: HYU01_26680.
Step 7: 4-Amino-2-methyl-5-(phosphooxymethyl)pyrimidine <=> 4-Amino-5-hydroxymethyl-2-methylpyrimidine diphosphate. Reaction R04509 (HYU01_04040), as in step 3 of module M00899.
Step 8: 4-Amino-5-hydroxymethyl-2-methylpyrimidine diphosphate + 2-(2-Carboxy-4-methylthiazol-5-yl)ethyl phosphate <=> Thiamin monophosphate. 4-Amino-5-hydroxymethyl-2-methylpyrimidine diphosphate + 2-(2-Carboxy-4-methylthiazol-5-yl)ethyl phosphate <=> Thiamin monophosphate + Diphosphate + CO2 (R10712, EC 2.5.1.3). Catalysed by thiamine-phosphate pyrophosphorylase: thiE.
Step 9: Thiamin monophosphate <=> Thiamin diphosphate. Reaction R00617. No gene is listed for this step.

## Pyrimidine deoxyribonucleotide biosynthesis, UDP => dTTP (module M00938, partly present)
Step 1: UDP <=> dUDP. Reaction R02018 (HYU01_06970), as in step 7 of module M00053.
Step 2: dUDP <=> dUTP. Reaction R02331 (HYU01_07785), as in step 8 of module M00053.
Step 3: dUTP <=> dUMP. dUTP + H2O <=> dUMP + Diphosphate (R02100, EC 3.6.1.23). Catalysed by dUTP diphosphatase: HYU01_20110.
Step 4: dUMP <=> dTMP. dUMP + 5,10-Methylenetetrahydrofolate <=> Dihydrofolate + dTMP (R02101, EC 2.1.1.45). Catalysed by thymidylate synthase: HYU01_11155. Alternatively: 5,10-Methylenetetrahydrofolate + dUMP + NADPH + H+ <=> Tetrahydrofolate + dTMP + NADP+ (R06613, EC 2.1.1.148). Catalysed by thymidylate synthase (FAD): HYU01_18625.
Step 5: dTMP <=> dTDP. ATP + dTMP <=> ADP + dTDP (R02094, EC 2.7.4.9). Catalysed by dTMP kinase: HYU01_00185.
Step 6: dTDP <=> dTTP. ATP + dTDP <=> ADP + dTTP (R02093, EC 2.7.4.6). Catalysed by nucleoside-diphosphate kinase: HYU01_07785.

## De novo pyrimidine biosynthesis, glutamine (+ PRPP) => UMP (module M00051, partly present)
Step 1: L-Glutamine <=> Carbamoyl phosphate. 2 ATP + L-Glutamine + HCO3- + H2O <=> 2 ADP + Orthophosphate + L-Glutamate + Carbamoyl phosphate (R00575, EC 6.3.5.5). Catalysed by carbamoyl-phosphate synthase large subunit: HYU01_19675; carbamoyl-phosphate synthase small subunit: HYU01_19680.
Step 2: Carbamoyl phosphate <=> N-Carbamoyl-L-aspartate. Carbamoyl phosphate + L-Aspartate <=> Orthophosphate + N-Carbamoyl-L-aspartate (R01397, EC 2.1.3.2). Catalysed by aspartate carbamoyltransferase catalytic subunit: HYU01_19690.
Step 3: N-Carbamoyl-L-aspartate <=> (S)-Dihydroorotate. (S)-Dihydroorotate + H2O <=> N-Carbamoyl-L-aspartate (R01993, EC 3.5.2.3). Catalysed by dihydroorotase: HYU01_19685, HYU01_24830.
Step 4: (S)-Dihydroorotate <=> Orotate. (S)-Dihydroorotate + NAD+ <=> Orotate + H+ + NADH (R01869, EC 1.3.1.14). Catalysed by dihydroorotate dehydrogenase electron transfer subunit: HYU01_19670; dihydroorotate dehydrogenase (NAD+) catalytic subunit: HYU01_19665.
Step 5: Orotate + 5-Phospho-alpha-D-ribose 1-diphosphate <=> Orotidine 5'-phosphate. Orotidine 5'-phosphate + Diphosphate <=> Orotate + 5-Phospho-alpha-D-ribose 1-diphosphate (R01870, EC 2.4.2.10). Catalysed by orotate phosphoribosyltransferase: HYU01_19655.
Step 6: Orotidine 5'-phosphate <=> UMP. Orotidine 5'-phosphate <=> UMP + CO2 (R00965, EC 4.1.1.23). Catalysed by orotidine-5'-phosphate decarboxylase: HYU01_19660.

## Leucine degradation, leucine => acetoacetate + acetyl-CoA (module M00036, partly present)
Step 1: L-Leucine <=> 4-Methyl-2-oxopentanoate. L-Leucine + 2-Oxoglutarate <=> 4-Methyl-2-oxopentanoate + L-Glutamate (R01090, EC 2.6.1.42). Catalysed by branched-chain amino acid aminotransferase: HYU01_07180, HYU01_09285.
Step 2: 4-Methyl-2-oxopentanoate + Enzyme N6-(lipoyl)lysine => [Dihydrolipoyllysine-residue (2-methylpropanoyl)transferase] S-(3-methylbutanoyl)dihydrolipoyllysine. 4-Methyl-2-oxopentanoate + Thiamin diphosphate <=> 3-Methyl-1-hydroxybutyl-ThPP + CO2 (R07601, EC 1.2.4.4). Catalysed by 2-oxoisovalerate dehydrogenase E1 component subunit alpha: HYU01_21400; 2-oxoisovalerate dehydrogenase E1 component subunit beta: HYU01_21395. Then: 3-Methyl-1-hydroxybutyl-ThPP + Enzyme N6-(lipoyl)lysine <=> [Dihydrolipoyllysine-residue (2-methylpropanoyl)transferase] S-(3-methylbutanoyl)dihydrolipoyllysine + Thiamin diphosphate (R07602, EC 1.2.4.4). Catalysed by 2-oxoisovalerate dehydrogenase E1 component subunit alpha: HYU01_21400; 2-oxoisovalerate dehydrogenase E1 component subunit beta: HYU01_21395.
Step 3: [Dihydrolipoyllysine-residue (2-methylpropanoyl)transferase] S-(3-methylbutanoyl)dihydrolipoyllysine <=> 3-Methylbutanoyl-CoA + Enzyme N6-(dihydrolipoyl)lysine. 3-Methylbutanoyl-CoA + Enzyme N6-(dihydrolipoyl)lysine <=> CoA + [Dihydrolipoyllysine-residue (2-methylpropanoyl)transferase] S-(3-methylbutanoyl)dihydrolipoyllysine (R04097, EC 2.3.1.168). Catalysed by 2-oxoisovalerate dehydrogenase E2 component (dihydrolipoyl transacylase): HYU01_21390.
Step 4: Enzyme N6-(dihydrolipoyl)lysine <=> Enzyme N6-(lipoyl)lysine. Reaction R07618 (acoL, HYU01_20445, HYU01_21405), as in step 6 of module M00009.
Step 5: From the product of step 3: 3-Methylbutanoyl-CoA <=> 3-Methylcrotonyl-CoA. Reaction R04095. No gene is listed for this step.
Step 6: 3-Methylcrotonyl-CoA <=> 3-Methylglutaconyl-CoA. Reaction R04138. No gene is listed for this step.
Step 7: 3-Methylglutaconyl-CoA <=> (S)-3-Hydroxy-3-methylglutaryl-CoA. Reaction R02085. No gene is listed for this step.
Step 8: (S)-3-Hydroxy-3-methylglutaryl-CoA <=> Acetoacetate. (S)-3-Hydroxy-3-methylglutaryl-CoA <=> Acetyl-CoA + Acetoacetate (R01360, EC 4.1.3.4). Catalysed by hydroxymethylglutaryl-CoA lyase: HYU01_12655.

## NAD biosynthesis, tryptophan => quinolinate => NAD (module M00912, partly present)
Step 1: L-Tryptophan <=> L-Formylkynurenine. L-Tryptophan + Oxygen <=> L-Formylkynurenine (R00678, EC 1.13.11.11). Catalysed by tryptophan 2,3-dioxygenase: HYU01_13645.
Step 2: L-Formylkynurenine <=> L-Kynurenine. L-Formylkynurenine + H2O <=> Formate + L-Kynurenine (R01959, EC 3.5.1.9). Catalysed by arylformamidase: HYU01_13650.
Step 3: L-Kynurenine <=> 3-Hydroxy-L-kynurenine. Reaction R01960. No gene is listed for this step.
Step 4: 3-Hydroxy-L-kynurenine <=> 3-Hydroxyanthranilate. 3-Hydroxy-L-kynurenine + H2O <=> 3-Hydroxyanthranilate + L-Alanine (R02668, EC 3.7.1.3). Catalysed by kynureninase: HYU01_13655.
Step 5: 3-Hydroxyanthranilate <=> 2-Amino-3-carboxymuconate semialdehyde. Reaction R02665. No gene is listed for this step.
Step 6: 2-Amino-3-carboxymuconate semialdehyde <=> Quinolinate. Quinolinate + H2O <=> 2-Amino-3-carboxymuconate semialdehyde (R04293). Non-enzymatic.
Step 7: Quinolinate <=> Nicotinate D-ribonucleotide. Reaction R03348 (HYU01_22725), as in step 3 of module M00115.
Step 8: Nicotinate D-ribonucleotide <=> Deamino-NAD+. Reaction R03005 (HYU01_22235), as in step 4 of module M00115.
Step 9: Deamino-NAD+ <=> NAD+. Reaction R00189 (HYU01_10005), as in step 5 of module M00115.

## Assimilatory sulfate reduction, sulfate => H2S (module M00176, partly present)
Step 1: Sulfate <=> Adenylyl sulfate. ATP + Sulfate <=> Diphosphate + Adenylyl sulfate (R00529, EC 2.7.7.4). Catalysed by sulfate adenylyltransferase: sat (HYU01_07310).
Step 2: Adenylyl sulfate <=> 3'-Phosphoadenylyl sulfate. ATP + Adenylyl sulfate <=> ADP + 3'-Phosphoadenylyl sulfate (R00509, EC 2.7.1.25). Catalysed by adenylylsulfate kinase: HYU01_07315.
Step 3: 3'-Phosphoadenylyl sulfate <=> Sulfite. Thioredoxin + 3'-Phosphoadenylyl sulfate <=> Thioredoxin disulfide + Sulfite + Adenosine 3',5'-bisphosphate (R02021, EC 1.8.4.8). Catalysed by phosphoadenosine phosphosulfate reductase: HYU01_07305.
Step 4: Sulfite <=> Hydrogen sulfide. Hydrogen sulfide + 3 NADP+ + 3 H2O <=> Sulfite + 3 NADPH + 3 H+ (R00858, EC 1.8.1.2). Catalysed by sulfite reductase (NADPH) flavoprotein alpha-component: HYU01_24390.

## Assimilatory nitrate reduction, nitrate => ammonia (module M00531, partly present)
Step 1: Nitrate <=> Nitrite. Nitrite + Acceptor + H2O <=> Nitrate + Reduced acceptor (R00798, EC 1.7.99.-). Catalysed by nitrate reductase / nitrite oxidoreductase, alpha subunit: narZ (HYU01_10630); nitrate reductase / nitrite oxidoreductase, beta subunit: narH (HYU01_10635); nitrate reductase gamma subunit: HYU01_10645.
Step 2: Nitrite <=> Ammonia. Ammonia + 2 H2O + 6 Oxidized ferredoxin <=> Nitrite + 6 Reduced ferredoxin + 6 H+ (R00790, EC 1.7.7.1). Catalysed by ferredoxin-nitrite reductase: HYU01_07320. Alternatively: Ammonia + 3 NAD+ + 2 H2O <=> Nitrite + 3 NADH + 3 H+ (R00787, EC 1.7.1.4). Catalysed by nitrite reductase [NAD(P)H] small subunit: HYU01_10725. Alternatively: Ammonia + 3 NADP+ + 2 H2O <=> Nitrite + 3 NADPH + 3 H+ (R00789, EC 1.7.1.4). Catalysed by nitrite reductase [NAD(P)H] small subunit: HYU01_10725.

## Adenine ribonucleotide degradation, AMP => Urate (module M00958, partly present)
Step 1: AMP <=> IMP. Reaction R00181. No gene is listed for this step.
Step 2: IMP <=> Inosine. IMP + H2O <=> Inosine + Orthophosphate (R01126, EC 3.1.3.5). Catalysed by 5'-nucleotidase: HYU01_21110, HYU01_25485; 5'-nucleotidase / UDP-sugar diphosphatase: HYU01_15580.
Step 3: From the substrate of step 1: AMP <=> Adenosine. AMP + H2O <=> Adenosine + Orthophosphate (R00183, EC 3.1.3.5). Catalysed by 5'-nucleotidase: HYU01_21110, HYU01_25485; 5'-nucleotidase / UDP-sugar diphosphatase: HYU01_15580.
Step 4: Adenosine <=> Inosine. Adenosine + H2O <=> Inosine + Ammonia (R01560, EC 3.5.4.4). Catalysed by purine-nucleoside/S-methyl-5'-thioadenosine phosphorylase / adenosine deaminase: HYU01_19750.
Step 5: Inosine <=> Hypoxanthine. Inosine + Orthophosphate <=> Hypoxanthine + alpha-D-Ribose 1-phosphate (R01863, EC 2.4.2.1). Catalysed by purine-nucleoside phosphorylase: HYU01_21040; purine-nucleoside phosphorylase: HYU01_07520; purine-nucleoside/S-methyl-5'-thioadenosine phosphorylase / adenosine deaminase: HYU01_19750.
Step 6: Hypoxanthine <=> Xanthine. Reaction R01768 or R01769. No gene is listed for this step.
Step 7: Xanthine <=> Urate. Reaction R02103 or R02107. No gene is listed for this step.

## GABA (gamma-Aminobutyrate) shunt (module M00027, partly present)
Step 1: L-Glutamate <=> 4-Aminobutanoate. Reaction R00261. No gene is listed for this step.
Step 2: 4-Aminobutanoate <=> Succinate semialdehyde. 4-Aminobutanoate + 2-Oxoglutarate <=> Succinate semialdehyde + L-Glutamate (R01648, EC 2.6.1.19). Catalysed by 4-aminobutyrate aminotransferase / (S)-3-amino-2-methylpropionate transaminase / 5-aminovalerate transaminase: HYU01_01755.
Step 3: Succinate semialdehyde <=> Succinate. Succinate semialdehyde + NAD+ + H2O <=> Succinate + NADH + H+ (R00713, EC 1.2.1.16). Catalysed by succinate-semialdehyde dehydrogenase / glutarate-semialdehyde dehydrogenase: gabD (HYU01_01765). Alternatively: Succinate semialdehyde + NADP+ + H2O <=> Succinate + NADPH + H+ (R00714, EC 1.2.1.16, 1.2.1.79). Catalysed by succinate-semialdehyde dehydrogenase / glutarate-semialdehyde dehydrogenase: gabD.

## Isoleucine biosynthesis, pyruvate => 2-oxobutanoate (module M00535, partly present)
Step 1: Pyruvate <=> (R)-2-Methylmalate. Reaction R07399. No gene is listed for this step.
Step 2: (R)-2-Methylmalate <=> 2-Methylmaleate. (R)-2-Methylmalate <=> 2-Methylmaleate + H2O (R03896, EC 4.2.1.35). Catalysed by 3-isopropylmalate/(R)-2-methylmalate dehydratase large subunit: HYU01_07210; 3-isopropylmalate/(R)-2-methylmalate dehydratase small subunit: leuD.
Step 3: 2-Methylmaleate <=> D-erythro-3-Methylmalate. 2-Methylmaleate + H2O <=> D-erythro-3-Methylmalate (R03898, EC 4.2.1.35). Catalysed by 3-isopropylmalate/(R)-2-methylmalate dehydratase large subunit: HYU01_07210; 3-isopropylmalate/(R)-2-methylmalate dehydratase small subunit: leuD.
Step 4: D-erythro-3-Methylmalate <=> 2-Oxobutanoate. 2-Oxobutanoate + CO2 + NADH + H+ <=> D-erythro-3-Methylmalate + NAD+ (R00994, EC 1.1.1.85). Catalysed by 3-isopropylmalate dehydrogenase: HYU01_07205.

## Serine biosynthesis, glycerate-3P => serine (module M00020, partly present)
Step 1: 3-Phospho-D-glycerate <=> 3-Phosphonooxypyruvate. 3-Phospho-D-glycerate + NAD+ <=> 3-Phosphonooxypyruvate + NADH + H+ (R01513, EC 1.1.1.95). Catalysed by D-3-phosphoglycerate dehydrogenase / 2-oxoglutarate reductase: HYU01_16285.
